Pathway: Degradation of aromatic compounds - Streptococcus dentalis
KEGG pathway sden01220
Organism: Streptococcus dentalis (Prokaryotes > Bacteria > Bacilli > Streptococcus)
Derived from the reference map by orthology, which does not show that the pathway is active here.
Class: Pathway map

Reactions:
- 2-Hydroxymuconate <=> gamma-Oxalocrotonate (R03966, EC 5.3.2.6). Catalysed by 4-oxalocrotonate tautomerase: SM121_06935.
- Acetaldehyde => Acetyl-CoA. Acetaldehyde + CoA + NAD+ <=> Acetyl-CoA + NADH + H+ (R00228, EC 1.2.1.10). Catalysed by acetaldehyde dehydrogenase / alcohol dehydrogenase: adhE (SM121_01830).
- 2-Hydroxy-5-methyl-cis,cis-muconate <=> 2-Oxo-5-methyl-cis-muconate (R05389, EC 5.3.2.6). Catalysed by 4-oxalocrotonate tautomerase: SM121_06935.
- 1-Hydroxymethylnaphthalene => 1-Naphthaldehyde. 1-Hydroxymethylnaphthalene + NAD+ <=> 1-Naphthaldehyde + NADH + H+ (R06917, EC 1.1.1.1). Catalysed by acetaldehyde dehydrogenase / alcohol dehydrogenase: adhE; alcohol dehydrogenase, propanol-preferring: adhP (SM121_09615).
- (2-Naphthyl)methanol => 2-Naphthaldehyde. (2-Naphthyl)methanol + NAD+ <=> 2-Naphthaldehyde + NADH + H+ (R06927, EC 1.1.1.1). Catalysed by acetaldehyde dehydrogenase / alcohol dehydrogenase: adhE; alcohol dehydrogenase, propanol-preferring: adhP.
